beta-Alanine metabolism in Bordetella pertussis
Subsystem of 520.1019 (emmamglass/ProbioticsAndWomensHealth), a genome-scale metabolic model of Bordetella pertussis. It holds 10 reactions and 42 genes.
The model file names no subsystems; reactions are grouped by the subsystem or pathway that their identifiers have in BiGG, VMH, KEGG or MetaCyc, so a group may be only a fragment of its pathway.
Gene identifiers with a prefix, such as lyg:C1N55_15560, appear to be sequence matches in KEGG and can belong to other species.

1. 3-Hydroxypropionyl-CoA hydro-lyase, EC 4.2.1.116, 4.2.1.17
   3-Hydroxypropanoyl-CoA <=> Acrylyl-CoA + H2O  (cytosol)
   Genes: lyg:C1N55_15560 or bpc:BPTD_3159 or bpe:BP3304 or bpsl:WS57_17085 or achr:C2U31_26230 or bpc:BPTD_0143 or bpc:BPTD_3791 or req:REQ_04040 or bgm:CAL15_10890 or bpar:BN117_4214 or dex:HWD60_13890 or bbm:BN115_0603

2. Propanoyl-Coa:(Acceptor) 2,3-Oxidoreductase, EC 1.3.99.3
   Acrylyl-CoA + FADH2 => FAD + Propionyl-CoA  (cytosol)
   Genes: boz:DBV39_08730 or pla:Plav_0775 or bpa:BPP3612 or bpc:BPTD_0436 or bpc:BPTD_0677 or bbm:BN115_1227 or bbr:BB2266 or bpe:BP0310 or bpe:BP0625 or rop:ROP_26640 or bbh:BN112_0094 or rme:Rmet_5357

3. 3-aminopropanal:NAD+ oxidoreductase, EC 1.2.1.-, 1.2.1.19, 1.2.1.3
   3-Aminopropanal + H2O + NAD <=> beta-Alanine + NADH + 2 H+  (cytosol)
   Genes: bbm:BN115_1517 or bpa:BPP2166 or bbm:BN115_4622 or sld:T261_0279 or rfr:Rfer_1025 or bpar:BN117_1325 or bne:DA69_03120

4. 3-Aminopropanoate:2-oxoglutarate aminotransferase, EC 2.6.1.19, 2.6.1.55
   2-Oxoglutarate + beta-Alanine <=> L-Glutamate + 3-Oxopropanoate  (cytosol)
   Genes: bpe:BP1977 or bpe:BP2298 or pao:Pat9b_4519

5. Beta-Alanine--Pyruvate Aminotransferase, EC 2.6.1.18
   L-Alanine + 3-Oxopropanoate <=> Pyruvate + beta-Alanine  (cytosol)
   Genes: bpe:BP3157

6. Pantoate:Beta-Alanine Ligase (Amp-Forming), EC 6.3.2.1
   ATP + beta-Alanine + Pantoate => PAN + PPi + AMP + 2 H+  (cytosol)
   Genes: bpe:BP3821

7. 3-Oxopropanoate:NAD+ oxidoreductase (decarboxylating,, EC 1.2.1.18, 1.2.1.27
   NAD + CoA + 3-Oxopropanoate <=> NADH + CO2 + Acetyl-CoA  (cytosol)
   Genes: bper:BN118_2823 or bpe:BP2417 or bpe:BP1615

8. 3-Oxopropanoate:NADP+ oxidoreductase (decarboxylating,, EC 1.2.1.18
   NADP + CoA + 3-Oxopropanoate <=> NADPH + CO2 + Acetyl-CoA  (cytosol)
   Genes: bper:BN118_2823 or bpe:BP2417 or bpe:BP1615

9. Malonyl-CoA Decarboxylase, EC 4.1.1.9
   H+ + Malonyl-CoA => CO2 + Acetyl-CoA  (cytosol)
   Genes: bpe:BP2062 or sme:SMa0151

10. L-Aspartate 1-Carboxy-Lyase (Beta-Alanine-Forming), EC 4.1.1.11, 4.1.1.15
   L-Aspartate + H+ => beta-Alanine + CO2  (cytosol)
   Genes: bpe:BP1816

Genes: lyg:C1N55_15560, bpc:BPTD_3159, bpe:BP3304, bpsl:WS57_17085, achr:C2U31_26230, bpc:BPTD_0143, bpc:BPTD_3791, req:REQ_04040, bgm:CAL15_10890, bpar:BN117_4214, dex:HWD60_13890, bbm:BN115_0603, boz:DBV39_08730, pla:Plav_0775, bpa:BPP3612, bpc:BPTD_0436, bpc:BPTD_0677, bbm:BN115_1227, bbr:BB2266, bpe:BP0310, bpe:BP0625, rop:ROP_26640, bbh:BN112_0094, rme:Rmet_5357, bbm:BN115_1517, bpa:BPP2166, bbm:BN115_4622, sld:T261_0279, rfr:Rfer_1025, bpar:BN117_1325, bne:DA69_03120, bpe:BP1977, bpe:BP2298, pao:Pat9b_4519, bpe:BP3821, bpe:BP2062, sme:SMa0151, bpe:BP3157, bper:BN118_2823, bpe:BP2417, bpe:BP1615, bpe:BP1816